Gut microbiome atlas model msp_1040c: genome-scale metabolic model of Colibacter massiliensis (metagenomic species pangenome msp_1040c)
An automatically built model of a metagenomic species pangenome from the Human Gut Microbiome Atlas. It has no gene rules.

The model has 1467 reactions, 1488 metabolites and 0 genes. Metabolites by compartment: cytosol 1341, boundary 146, extracellularC 1.
The model file names no subsystems; reactions are grouped by the subsystem or pathway that their identifiers have in BiGG, VMH, KEGG or MetaCyc, so a group may be only a fragment of its pathway.

Subsystems (reactions, genes):
- Reactions with no subsystem: 375, 0
- Transport: 157, 0
- Exchange and demand reactions: 138, 0
- Purine metabolism: 54, 0
- Pyrimidine metabolism: 43, 0
- Porphyrin and chlorophyll metabolism: 41, 0
- Fatty acid biosynthesis: 36, 0
- Cysteine and methionine metabolism: 26, 0
- Glycolysis / Gluconeogenesis: 23, 0
- Amino sugar and nucleotide sugar metabolism: 19, 0
- Arginine and proline metabolism: 18, 0
- Aminoacyl-tRNA biosynthesis: 17, 0
- One carbon pool by folate: 16, 0
- Lipopolysaccharide biosynthesis: 16, 0
- Glycine, serine and threonine metabolism: 15, 0
- Galactose metabolism: 15, 0
- Starch and sucrose metabolism: 14, 0
- Alanine, aspartate and glutamate metabolism: 14, 0
- Pyruvate metabolism: 14, 0
- Terpenoid backbone biosynthesis: 14, 0
- Folate biosynthesis: 13, 0
- Lysine biosynthesis: 12, 0
- Phenylalanine, tyrosine and tryptophan biosynthesis: 12, 0
- Pantothenate and CoA biosynthesis: 11, 0
- Pentose phosphate pathway: 11, 0
- Histidine metabolism: 11, 0
- Glyoxylate and dicarboxylate metabolism: 10, 0
- Nicotinate and nicotinamide metabolism: 10, 0
- Fatty Acid Degradation: 10, 0
- Ubiquinone and other terpenoid-quinone biosynthesis: 10, 0
- Butanoate metabolism: 10, 0
- Drug metabolism - other enzymes: 10, 0
- Riboflavin metabolism: 9, 0
- Pentose and glucuronate interconversions: 9, 0
- Citrate cycle (TCA cycle): 9, 0
- Thiamine metabolism: 9, 0
- Glycerophospholipid metabolism: 9, 0
- Glycerolipid metabolism: 9, 0
- Valine, leucine and isoleucine biosynthesis: 9, 0
- Propanoate metabolism: 8, 0
- Tryptophan metabolism: 8, 0
- Tyrosine metabolism: 8, 0
- Peptidoglycan biosynthesis: 8, 0
- Glutathione metabolism: 7, 0
- Fructose and mannose metabolism: 7, 0
- Cyanoamino acid metabolism: 7, 0
- Nitrogen metabolism: 6, 0
- Phenylalanine metabolism: 6, 0
- Taurine and hypotaurine metabolism: 6, 0
- Chloroalkane and chloroalkene degradation: 6, 0
- Methane metabolism: 5, 0
- Vitamin B6 metabolism: 5, 0
- Streptomycin biosynthesis: 5, 0
- Selenocompound metabolism: 5, 0
- beta-Alanine metabolism: 4, 0
- Sphingolipid metabolism: 4, 0
- Benzoate degradation: 4, 0
- Aminobenzoate degradation: 4, 0
- D-Glutamine and D-glutamate metabolism: 3, 0
- C5-Branched dibasic acid metabolism: 3, 0
- Sulfur metabolism: 3, 0
- Valine, leucine and isoleucine degradation: 3, 0
- Biosynthesis of vancomycin group antibiotics: 3, 0
- Arachidonic acid metabolism: 3, 0
- Lipoic acid metabolism: 3, 0
- alpha-Linolenic acid metabolism: 3, 0
- D-Alanine metabolism: 2, 0
- Lysine degradation: 2, 0
- Carbon fixation in photosynthetic organisms: 2, 0
- Biotin metabolism: 2, 0
- Inositol phosphate metabolism: 2, 0
- L-idonate degradation: 2, 0
- Ascorbate and aldarate metabolism: 2, 0
- Steroid biosynthesis: 2, 0
- Steroid hormone biosynthesis: 2, 0
- Phenylpropanoid biosynthesis: 2, 0
- Styrene degradation: 2, 0
- arsenate detoxification III (mycothiol): 2, 0
- Naphthalene degradation: 2, 0
- Retinol metabolism: 2, 0
- (aminomethyl)phosphonate degradation: 1, 0
- pyruvate fermentation to acetate and lactate I: 1, 0
- superoxide radicals degradation: 1, 0
- superpathway of chorismate metabolism: 1, 0
- S-methyl-5-thio-alpha-D-ribose 1-phosphate degradation II: 1, 0
- L-proline biosynthesis II (from arginine): 1, 0
- Phosphonate and phosphinate metabolism: 1, 0
- guaiacol biosynthesis: 1, 0
- beta-alanine biosynthesis II: 1, 0
- Fatty acid elongation: 1, 0
- Synthesis and degradation of ketone bodies: 1, 0
- superpathway of (Kdo)2-lipid A biosynthesis: 1, 0
- succinoglycan biosynthesis: 1, 0
- sedoheptulose bisphosphate bypass: 1, 0
- Caprolactam degradation: 1, 0
- L-lysine biosynthesis I: 1, 0
- superpathway of seleno-compound metabolism: 1, 0
- arachidonate metabolites biosynthesis: 1, 0
- 4-hydroxymandelate degradation: 1, 0
- D-Arginine and D-ornithine metabolism: 1, 0
- lactose degradation II: 1, 0
- poly(ribitol phosphate) wall teichoic acid biosynthesis I (B. subtilis): 1, 0
- acetyl-CoA fermentation to butanoate II: 1, 0
- Limonene and pinene degradation: 1, 0
- Biosynthesis of ansamycins: 1, 0
- oxalate degradation II: 1, 0
- N-Glycan biosynthesis: 1, 0
- Ether lipid metabolism: 1, 0
- Glycosphingolipid biosynthesis - ganglio series: 1, 0
- arsenate detoxification I (glutaredoxin): 1, 0
- UREA CYCLE: 1, 0
- Biosynthesis of unsaturated fatty acids: 1, 0
- Geraniol degradation: 1, 0
- heptadecane biosynthesis: 1, 0
- 9-decynoate biosynthesis: 1, 0
- enterobacterial common antigen biosynthesis: 1, 0
- superpathway of cytosolic glycolysis (plants), pyruvate dehydrogenase and TCA cycle: 1, 0
- superpathway of fatty acid biosynthesis II (plant): 1, 0
- superpathway of branched chain amino acid biosynthesis: 1, 0
- superpathway of phospholipid biosynthesis I (bacteria): 1, 0
- sulfide oxidation III (persulfide dioxygenase): 1, 0
- ketogluconate metabolism: 1, 0
- ATP biosynthesis: 1, 0
- L-leucine degradation I: 1, 0

Biomass reaction Biomass_Bacteria: 54.613 H2O + 59.98 ATP + 0.001787 NAD + 4.5e-05 NADH + 0.000335 NADPH + 0.000112 NADP + 0.000168 CoA + 0.01128 NH3 + 0.000223 FAD + 0.000223 Pyridoxal phosphate + 0.000223 S-Adenosyl-L-methionine + 0.000279 Acetyl-CoA + 0.2557 L-Glutamate + 0.000223 Heme + 0.003008 Mn2+ + 0.5953 Glycine + 0.003008 Zn2+ + 0.4991 L-Alanine + 0.2091 GTP + 0.3334 L-Lysine + 0.2342 L-Aspartate + 0.000223 GSH + 0.00376 Sulfate + 0.2874 L-Arginine + 0.1298 CTP + 0.2557 L-Glutamine + 0.2097 L-Serine + 0.000223 TPP + 0.003008 Cu2+ + 0.1493 L-Methionine + 0.1401 UTP + 0.004512 Ca2+ + 0.05523 L-Tryptophan + 0.18 L-Phenylalanine + 0.134 L-Tyrosine + 3.1e-05 Malonyl-CoA + 9.8e-05 Succinyl-CoA + 0.08899 L-Cysteine + 0.000223 Tetrahydrofolate + 0.004512 Cl- + 0.4378 L-Leucine + 0.02481 dATP + 0.03327 Putrescine + 0.0921 L-Histidine + 0.000223 5-10-Methylenetetrahydrofolate + 0.2148 L-Proline + 0.2342 L-Asparagine + 0.003008 Co2+ + 0.4119 L-Valine + 0.2465 L-Threonine + 0.000223 10-Formyltetrahydrofolate + 0.000223 Chorismate + 0.000223 Riboflavin + 0.02561 dGTP + 0.007519 Mg + 0.006744 Spermidine + 0.2823 L-Isoleucine + 0.000223 5-Methyltetrahydrofolate + 0.02561 dCTP + 0.02481 TTP + 0.000223 Siroheme + 5.5e-05 Bactoprenyl diphosphate + 0.006767 Fe2+ + 0.006767 fe3 + 0.001345 two linked disacharide tripeptide murein units (uncrosslinked, middle of chain) + 0.000605 two disacharide linked murein units, tripeptide crosslinked tetrapeptide (A2pm->D-ala) (middle of chain) + 0.005381 two linked disacharide tetrapeptide murein units (uncrosslinked, middle of chain) + 0.005448 two disacharide linked murein units, tetrapeptide corsslinked tetrapeptide (A2pm->D-ala) (middle of chain) + 0.000673 three disacharide linked murein units (tetrapeptide crosslinked tetrapeptide (A2pm->D-ala) & tetrapeptide corsslinked tetrapeptide (A2pm->D-ala)) (middle of chain) => 59.81 ADP + 58.8062 Phosphate + 0.7498 PPi + 59.81 H+ + Biomass